A KEGG organism pathway
Organism: Streptomyces niveus (Prokaryotes > Bacteria > Actinomycetota > Streptomyces)
The steps and any description are KEGG's general ones. This genome's genes are matched to them by orthology.

Reaction sequence 1
Step 1: beta-D-Glucose 6-phosphate => D-Glucono-1,5-lactone 6-phosphate. beta-D-Glucose 6-phosphate + NADP+ <=> D-Glucono-1,5-lactone 6-phosphate + NADPH + H+ (R02736, EC 1.1.1.363, 1.1.1.49). Catalysed by glucose-6-phosphate 1-dehydrogenase: BBN63_26905. Alternatively: beta-D-Glucose 6-phosphate + NAD+ <=> D-Glucono-1,5-lactone 6-phosphate + NADH + H+ (R10907, EC 1.1.1.363). Catalysed by glucose-6-phosphate 1-dehydrogenase: BBN63_26905.
Step 2: D-Glucono-1,5-lactone 6-phosphate => 6-Phospho-D-gluconate. D-Glucono-1,5-lactone 6-phosphate + H2O <=> 6-Phospho-D-gluconate (R02035, EC 3.1.1.31). Catalysed by 6-phosphogluconolactonase: BBN63_26895; 6-phosphogluconolactonase: BBN63_33840.
Step 3: 6-Phospho-D-gluconate => D-Ribulose 5-phosphate. 6-Phospho-D-gluconate + NADP+ <=> D-Ribulose 5-phosphate + CO2 + NADPH + H+ (R01528, EC 1.1.1.44). Catalysed by 6-phosphogluconate dehydrogenase: BBN63_03775, BBN63_16735. Alternatively: 6-Phospho-D-gluconate + NAD+ <=> D-Ribulose 5-phosphate + CO2 + NADH + H+ (R10221, EC 1.1.1.343). Catalysed by 6-phosphogluconate dehydrogenase: BBN63_03775, BBN63_16735.
Step 4: D-Ribulose 5-phosphate <=> D-Xylulose 5-phosphate (R01529, EC 5.1.3.1). Catalysed by ribulose-phosphate 3-epimerase: BBN63_29405.
Step 5: From the product of step 3: D-Ribulose 5-phosphate <=> D-Ribose 5-phosphate. D-Ribose 5-phosphate <=> D-Ribulose 5-phosphate (R01056, EC 5.3.1.6). Catalysed by ribose 5-phosphate isomerase B: BBN63_23450, BBN63_33775.
Step 6: D-Ribose 5-phosphate + D-Xylulose 5-phosphate <=> Sedoheptulose 7-phosphate + D-Glyceraldehyde 3-phosphate. Sedoheptulose 7-phosphate + D-Glyceraldehyde 3-phosphate <=> D-Ribose 5-phosphate + D-Xylulose 5-phosphate (R01641, EC 2.2.1.1). Catalysed by transketolase: BBN63_05185, BBN63_26915.
Step 7: Sedoheptulose 7-phosphate + D-Glyceraldehyde 3-phosphate <=> D-Erythrose 4-phosphate + D-Fructose 6-phosphate (R08575, EC 2.2.1.2). Catalysed by transaldolase: BBN63_09145, BBN63_26910.
Step 8: D-Erythrose 4-phosphate + D-Xylulose 5-phosphate <=> D-Fructose 6-phosphate + D-Glyceraldehyde 3-phosphate. D-Fructose 6-phosphate + D-Glyceraldehyde 3-phosphate <=> D-Erythrose 4-phosphate + D-Xylulose 5-phosphate (R01067, EC 2.2.1.1). Catalysed by transketolase: BBN63_05185, BBN63_26915.
Step 9: D-Fructose 6-phosphate <=> alpha-D-Glucose 6-phosphate. alpha-D-Glucose 6-phosphate <=> D-Fructose 6-phosphate (R13199, EC 5.3.1.9). Catalysed by glucose-6-phosphate isomerase: BBN63_26855.
Step 10: alpha-D-Glucose 6-phosphate <=> beta-D-Glucose 6-phosphate (R02739, EC 5.3.1.9). Catalysed by glucose-6-phosphate isomerase: BBN63_26855.

Reaction sequence 2
Step 1: alpha-D-Glucose => alpha-D-Glucose 6-phosphate. ATP + alpha-D-Glucose <=> ADP + alpha-D-Glucose 6-phosphate (R01786, EC 2.7.1.2). Catalysed by glucokinase: BBN63_18960, BBN63_25955, BBN63_31340. Alternatively: Polyphosphate + alpha-D-Glucose <=> Polyphosphate + alpha-D-Glucose 6-phosphate (R02189, EC 2.7.1.63). Catalysed by polyphosphate glucokinase: BBN63_11285.
Step 2: alpha-D-Glucose 6-phosphate <=> D-Fructose 6-phosphate. Reaction R13199 (BBN63_26855), as in step 9 of reaction sequence 1.
Step 3: D-Fructose 6-phosphate => D-Fructose 1,6-bisphosphate. ATP + D-Fructose 6-phosphate <=> ADP + D-Fructose 1,6-bisphosphate (R00756, EC 2.7.1.11). Catalysed by ATP-dependent phosphofructokinase / diphosphate-dependent phosphofructokinase: BBN63_09715, BBN63_25990, BBN63_30645.
Step 4: D-Fructose 1,6-bisphosphate <=> Glycerone phosphate + D-Glyceraldehyde 3-phosphate (R01068, EC 4.1.2.13). Catalysed by fructose-bisphosphate aldolase, class II: BBN63_03125, BBN63_15075, BBN63_18945.
Step 5: Glycerone phosphate <=> D-Glyceraldehyde 3-phosphate. D-Glyceraldehyde 3-phosphate <=> Glycerone phosphate (R01015, EC 5.3.1.1). Catalysed by triosephosphate isomerase (TIM): BBN63_26835.
Step 6: D-Glyceraldehyde 3-phosphate <=> 3-Phospho-D-glyceroyl phosphate. D-Glyceraldehyde 3-phosphate + Orthophosphate + NAD+ <=> 3-Phospho-D-glyceroyl phosphate + NADH + H+ (R01061, EC 1.2.1.12). Catalysed by glyceraldehyde 3-phosphate dehydrogenase (phosphorylating): BBN63_26825, BBN63_30775.
Step 7: 3-Phospho-D-glyceroyl phosphate <=> 3-Phospho-D-glycerate. ATP + 3-Phospho-D-glycerate <=> ADP + 3-Phospho-D-glyceroyl phosphate (R01512, EC 2.7.2.3). Catalysed by phosphoglycerate kinase: BBN63_26830.
Step 8: 3-Phospho-D-glycerate <=> 2-Phospho-D-glycerate. 2-Phospho-D-glycerate <=> 3-Phospho-D-glycerate (R01518, EC 5.4.2.11). Catalysed by 2,3-bisphosphoglycerate-dependent phosphoglycerate mutase: BBN63_18790, BBN63_32090; 2,3-bisphosphoglycerate-dependent phosphoglycerate mutase: BBN63_15460, BBN63_34270.
Step 9: 2-Phospho-D-glycerate <=> Phosphoenolpyruvate. 2-Phospho-D-glycerate <=> Phosphoenolpyruvate + H2O (R00658, EC 4.2.1.11). Catalysed by enolase 1/2/3: BBN63_21165.
Step 10: Phosphoenolpyruvate => Pyruvate. ATP + Pyruvate <=> ADP + Phosphoenolpyruvate (R00200, EC 2.7.1.40). Catalysed by pyruvate kinase: BBN63_09730, BBN63_26570.

Reaction sequence 3
Step 1: Acetyl-CoA + Oxaloacetate <=> Citrate. Citrate + CoA <=> Acetyl-CoA + H2O + Oxaloacetate (R00351, EC 2.3.3.1). Catalysed by citrate synthase: BBN63_19445, BBN63_23020.
Step 2: Citrate => Isocitrate. Citrate <=> cis-Aconitate + H2O (R01325, EC 4.2.1.3). Catalysed by aconitate hydratase A / 2-methylisocitrate dehydratase: BBN63_06715. Then: Isocitrate <=> cis-Aconitate + H2O (R01900, EC 4.2.1.3). Catalysed by aconitate hydratase A / 2-methylisocitrate dehydratase: BBN63_06715. Alternatively: Citrate <=> Isocitrate (R01324, EC 4.2.1.3). Catalysed by aconitate hydratase A / 2-methylisocitrate dehydratase: BBN63_06715.
Step 3: Isocitrate => 2-Oxoglutarate. Isocitrate + NADP+ <=> Oxalosuccinate + NADPH + H+ (R01899, EC 1.1.1.42). Catalysed by isocitrate dehydrogenase: BBN63_28880. Then: Oxalosuccinate <=> 2-Oxoglutarate + CO2 (R00268, EC 1.1.1.42). Catalysed by isocitrate dehydrogenase: BBN63_28880. Alternatively: Isocitrate + NADP+ <=> 2-Oxoglutarate + CO2 + NADPH + H+ (R00267, EC 1.1.1.42). Catalysed by isocitrate dehydrogenase: BBN63_28880.
Step 4: 2-Oxoglutarate + Enzyme N6-(lipoyl)lysine => [Dihydrolipoyllysine-residue succinyltransferase] S-succinyldihydrolipoyllysine. 2-Oxoglutarate + Thiamin diphosphate <=> 3-Carboxy-1-hydroxypropyl-ThPP + CO2 (R00621, EC 1.2.4.2). Catalysed by multifunctional 2-oxoglutarate metabolism enzyme: kgd (BBN63_10300). Then: 3-Carboxy-1-hydroxypropyl-ThPP + Enzyme N6-(lipoyl)lysine <=> [Dihydrolipoyllysine-residue succinyltransferase] S-succinyldihydrolipoyllysine + Thiamin diphosphate (R03316, EC 1.2.4.2). Catalysed by multifunctional 2-oxoglutarate metabolism enzyme: kgd. Alternatively: 2-Oxoglutarate + Enzyme N6-(lipoyl)lysine <=> [Dihydrolipoyllysine-residue succinyltransferase] S-succinyldihydrolipoyllysine + CO2 (R01700, EC 1.2.4.2). Catalysed by multifunctional 2-oxoglutarate metabolism enzyme: kgd.
Step 5: [Dihydrolipoyllysine-residue succinyltransferase] S-succinyldihydrolipoyllysine => Succinyl-CoA + Enzyme N6-(dihydrolipoyl)lysine. Succinyl-CoA + Enzyme N6-(dihydrolipoyl)lysine <=> CoA + [Dihydrolipoyllysine-residue succinyltransferase] S-succinyldihydrolipoyllysine (R02570, EC 2.3.1.61). Catalysed by multifunctional 2-oxoglutarate metabolism enzyme: kgd.
Step 6: Enzyme N6-(dihydrolipoyl)lysine => Enzyme N6-(lipoyl)lysine. Enzyme N6-(dihydrolipoyl)lysine + NAD+ <=> Enzyme N6-(lipoyl)lysine + NADH + H+ (R07618, EC 1.8.1.4). Catalysed by dihydrolipoyl dehydrogenase: BBN63_25720.
* Alternative to steps 4-5: 2-Oxoglutarate <=> Succinyl-CoA. 2 Reduced ferredoxin + Succinyl-CoA + CO2 + 2 H+ <=> 2 Oxidized ferredoxin + 2-Oxoglutarate + CoA (R01197, EC 1.2.7.11, 1.2.7.3). Catalysed by 2-oxoglutarate/2-oxoacid ferredoxin oxidoreductase subunit alpha: BBN63_13300, BBN63_24970; 2-oxoglutarate/2-oxoacid ferredoxin oxidoreductase subunit beta: BBN63_13305, BBN63_24965.
Step 7: Succinyl-CoA <=> Succinate. ATP + Succinate + CoA <=> ADP + Orthophosphate + Succinyl-CoA (R00405, EC 6.2.1.5). Catalysed by succinyl-CoA synthetase alpha subunit: BBN63_04960, BBN63_12395; succinyl-CoA synthetase beta subunit: BBN63_04965, BBN63_12400.
Step 8: Succinate <=> Fumarate. Quinone + Succinate <=> Hydroquinone + Fumarate (R02164, EC 1.3.5.1). Catalysed by succinate dehydrogenase flavoprotein subunit: sdhA (BBN63_03485), BBN63_11175, BBN63_12145; succinate dehydrogenase iron-sulfur subunit: BBN63_03480, BBN63_11180, BBN63_12150; succinate dehydrogenase cytochrome b subunit: BBN63_03490, BBN63_12135; succinate dehydrogenase membrane anchor subunit: BBN63_12140.
Step 9: Fumarate <=> (S)-Malate. (S)-Malate <=> Fumarate + H2O (R01082, EC 4.2.1.2). Catalysed by fumarate hydratase, class I: BBN63_11335; fumarate hydratase, class II: aspA (BBN63_11345).
Step 10: (S)-Malate <=> Oxaloacetate. (S)-Malate + NAD+ <=> Oxaloacetate + NADH + H+ (R00342, EC 1.1.1.37). Catalysed by malate dehydrogenase: BBN63_12330.

Reaction sequence 4
Step 1: Glycine + Lipoylprotein <=> [Protein]-S8-aminomethyldihydrolipoyllysine + CO2 (R03425, EC 1.4.4.2). Catalysed by glycine cleavage system P protein (glycine dehydrogenase): BBN63_29860.
Step 2: [Protein]-S8-aminomethyldihydrolipoyllysine + Tetrahydrofolate <=> Dihydrolipoylprotein + 5,10-Methylenetetrahydrofolate + Ammonia (R04125, EC 2.1.2.10). Catalysed by glycine cleavage system T protein (aminomethyltransferase): BBN63_09390.
Step 3: Dihydrolipoylprotein => Lipoylprotein. Dihydrolipoylprotein + NAD+ <=> Lipoylprotein + NADH + H+ (R03815, EC 1.8.1.4). Catalysed by dihydrolipoyl dehydrogenase: BBN63_25720.
Step 4: From the substrate of step 2: Glycine + Tetrahydrofolate => Ammonia + 5,10-Methylenetetrahydrofolate. Glycine + Tetrahydrofolate + NAD+ <=> 5,10-Methylenetetrahydrofolate + Ammonia + CO2 + NADH + H+ (R01221, EC 1.4.1.27). Catalysed by glycine cleavage system P protein (glycine dehydrogenase): BBN63_29860; dihydrolipoyl dehydrogenase: BBN63_25720; glycine cleavage system T protein (aminomethyltransferase): BBN63_09390; glycine cleavage system H protein: BBN63_09395.

Reaction sequence 5
Step 1: 3-Phospho-D-glycerate => 3-Phosphonooxypyruvate. 3-Phospho-D-glycerate + NAD+ <=> 3-Phosphonooxypyruvate + NADH + H+ (R01513, EC 1.1.1.95). Catalysed by D-3-phosphoglycerate dehydrogenase / 2-oxoglutarate reductase: BBN63_09155, BBN63_23385.
Step 2: 3-Phosphonooxypyruvate => O-Phospho-L-serine. O-Phospho-L-serine + 2-Oxoglutarate <=> 3-Phosphonooxypyruvate + L-Glutamate (R04173, EC 2.6.1.52). Catalysed by phosphoserine aminotransferase: BBN63_19355.
Step 3: O-Phospho-L-serine => L-Serine. O-Phospho-L-serine + H2O <=> L-Serine + Orthophosphate (R00582, EC 3.1.3.3). Catalysed by phosphoserine phosphatase: BBN63_16950, BBN63_27465.

Reaction sequence 6
Step 1: Propanoyl-CoA => (S)-Methylmalonyl-CoA. ATP + Propanoyl-CoA + HCO3- <=> ADP + Orthophosphate + (S)-Methylmalonyl-CoA (R01859, EC 6.4.1.3). Catalysed by acetyl-CoA/propionyl-CoA/long-chain acyl-CoA carboxylase, biotin carboxylase, biotin carboxyl carrier protein: BBN63_11865; propionyl-CoA/long-chain acyl-CoA carboxylase carboxyl transferase subunit: BBN63_11845; acyl-CoA carboxylase epsilon subunit: BBN63_11850.
Step 2: (S)-Methylmalonyl-CoA => (R)-Methylmalonyl-CoA. (R)-Methylmalonyl-CoA <=> (S)-Methylmalonyl-CoA (R02765, EC 5.1.99.1). Catalysed by methylmalonyl-CoA/ethylmalonyl-CoA epimerase: BBN63_09860.
Step 3: (R)-Methylmalonyl-CoA <=> Succinyl-CoA (R00833, EC 5.4.99.2). Catalysed by methylmalonyl-CoA mutase: BBN63_30260, BBN63_30265; methylmalonyl-CoA mutase, N-terminal domain: BBN63_12100.

Reaction sequence 7
Step 1: Acetyl-CoA <=> Acetyl phosphate. Acetyl-CoA + Orthophosphate <=> CoA + Acetyl phosphate (R00230, EC 2.3.1.8). Catalysed by phosphate acetyltransferase: BBN63_09720.
Step 2: Acetyl phosphate <=> Acetate. ATP + Acetate <=> ADP + Acetyl phosphate (R00315, EC 2.7.2.1). Catalysed by acetate kinase: BBN63_09725.

Reaction sequence 8 (genes listed for only part of it)
Step 1: CO2 + D-Ribulose 1,5-bisphosphate => 3-Phospho-D-glycerate. Reaction R00024. No gene is listed for this step.
Step 2: 3-Phospho-D-glycerate <=> 3-Phospho-D-glyceroyl phosphate. Reaction R01512 (BBN63_26830), as in step 7 of reaction sequence 2.
Step 3: 3-Phospho-D-glyceroyl phosphate <=> D-Glyceraldehyde 3-phosphate. Reaction R01061 (BBN63_26825, BBN63_30775), as in step 6 of reaction sequence 2.
Step 4: D-Glyceraldehyde 3-phosphate <=> Glycerone phosphate. Reaction R01015 (BBN63_26835), as in step 5 of reaction sequence 2.
Step 5: D-Glyceraldehyde 3-phosphate + Glycerone phosphate <=> D-Fructose 1,6-bisphosphate. Reaction R01068 (BBN63_03125, BBN63_15075, BBN63_18945), as in step 4 of reaction sequence 2.
Step 6: D-Fructose 1,6-bisphosphate => D-Fructose 6-phosphate. D-Fructose 1,6-bisphosphate + H2O <=> D-Fructose 6-phosphate + Orthophosphate (R00762, EC 3.1.3.11). Catalysed by fructose-1,6-bisphosphatase II: BBN63_11320.
Step 7: D-Fructose 6-phosphate + D-Glyceraldehyde 3-phosphate <=> D-Erythrose 4-phosphate + D-Xylulose 5-phosphate. Reaction R01067 (BBN63_05185, BBN63_26915), as in step 8 of reaction sequence 1.
Step 8: D-Erythrose 4-phosphate + Glycerone phosphate => Sedoheptulose 1,7-bisphosphate. Sedoheptulose 1,7-bisphosphate <=> Glycerone phosphate + D-Erythrose 4-phosphate (R01829, EC 4.1.2.13). Catalysed by fructose-bisphosphate aldolase, class II: BBN63_03125, BBN63_15075, BBN63_18945.
Step 9: From the product of step 7: D-Erythrose 4-phosphate + D-Fructose 6-phosphate <=> Sedoheptulose 7-phosphate + D-Glyceraldehyde 3-phosphate. Reaction R08575 (BBN63_09145, BBN63_26910), as in step 7 of reaction sequence 1.
Step 10: From the product of step 8: Sedoheptulose 1,7-bisphosphate => Sedoheptulose 7-phosphate. Reaction R01845. No gene is listed for this step.
Step 11: Sedoheptulose 7-phosphate + D-Glyceraldehyde 3-phosphate <=> D-Ribose 5-phosphate + D-Xylulose 5-phosphate. Reaction R01641 (BBN63_05185, BBN63_26915), as in step 6 of reaction sequence 1.
Step 12: D-Ribose 5-phosphate <=> D-Ribulose 5-phosphate. Reaction R01056 (BBN63_23450, BBN63_33775), as in step 5 of reaction sequence 1.
Step 13: From the product of step 11: D-Xylulose 5-phosphate <=> D-Ribulose 5-phosphate. Reaction R01529 (BBN63_29405), as in step 4 of reaction sequence 1.
Step 14: D-Ribulose 5-phosphate => D-Ribulose 1,5-bisphosphate. Reaction R01523. No gene is listed for this step.

Reaction sequence 9 (genes listed for only part of it)
Step 1: Acetyl-CoA <=> Pyruvate. 2 Reduced ferredoxin + Acetyl-CoA + CO2 + 2 H+ <=> 2 Oxidized ferredoxin + Pyruvate + CoA (R01196, EC 1.2.7.11). Catalysed by 2-oxoglutarate/2-oxoacid ferredoxin oxidoreductase subunit alpha: BBN63_13300, BBN63_24970; 2-oxoglutarate/2-oxoacid ferredoxin oxidoreductase subunit beta: BBN63_13305, BBN63_24965.
Step 2: Pyruvate => Phosphoenolpyruvate. ATP + Pyruvate + Orthophosphate <=> AMP + Phosphoenolpyruvate + Diphosphate (R00206, EC 2.7.9.1). Catalysed by pyruvate, orthophosphate dikinase: BBN63_24090.
Step 3: Phosphoenolpyruvate => Oxaloacetate. Orthophosphate + Oxaloacetate <=> H2O + Phosphoenolpyruvate + CO2 (R00345, EC 4.1.1.31). Catalysed by phosphoenolpyruvate carboxylase: BBN63_20945.
Step 4: Oxaloacetate <=> (S)-Malate. Reaction R00342 (BBN63_12330), as in step 10 of reaction sequence 3.
Step 5: (S)-Malate <=> Fumarate. Reaction R01082 (BBN63_11335, aspA), as in step 9 of reaction sequence 3.
Step 6: Fumarate <=> Succinate. Reaction R02164 (sdhA, BBN63_11175, BBN63_12145, BBN63_03480, BBN63_11180, BBN63_12150, BBN63_03490, BBN63_12135, BBN63_12140), as in step 8 of reaction sequence 3.
Step 7: Succinate <=> Succinyl-CoA. Reaction R00405 (BBN63_04960, BBN63_12395, BBN63_04965, BBN63_12400), as in step 7 of reaction sequence 3.
Step 8: Succinyl-CoA <=> 2-Oxoglutarate. Reaction R01197 (BBN63_13300, BBN63_24970, BBN63_13305, BBN63_24965), as in the alternative to steps 4-5 of reaction sequence 3.
Step 9: 2-Oxoglutarate <=> Isocitrate. Reaction R00267 (BBN63_28880), as in step 3 of reaction sequence 3.
Step 10: Isocitrate => cis-Aconitate. Reaction R01900 (BBN63_06715), as in step 2 of reaction sequence 3.
Step 11: cis-Aconitate => Citrate. Reaction R01325 (BBN63_06715), as in step 2 of reaction sequence 3.
Step 12: Citrate => (3S)-Citryl-CoA. Reaction R01322. No gene is listed for this step.
Step 13: (3S)-Citryl-CoA => Oxaloacetate + Acetyl-CoA. Reaction R00354. No gene is listed for this step.

Reaction sequence 10 (genes listed for only part of it)
Step 1: D-Ribulose 1,5-bisphosphate => 2-Phosphoglycolate + 3-Phospho-D-glycerate. Reaction R03140. No gene is listed for this step.
Step 2: 2-Phosphoglycolate => Glycolate. Reaction R01334. No gene is listed for this step.
Step 3: Glycolate + Oxygen => Glyoxylate + Hydrogen peroxide. Reaction R00475. No gene is listed for this step.
Step 4: Hydrogen peroxide => Oxygen. 2 Hydrogen peroxide <=> Oxygen + 2 H2O (R00009, EC 1.11.1.6). Catalysed by catalase: BBN63_10695.
Step 5: From the product of step 3: Glyoxylate + L-Glutamate => 2-Oxoglutarate + Glycine. Glycine + 2-Oxoglutarate <=> Glyoxylate + L-Glutamate (R00372, EC 2.6.1.44). Catalysed by alanine-glyoxylate transaminase / serine-glyoxylate transaminase / serine-pyruvate transaminase: BBN63_02345.
* Alternative to step 5: Glyoxylate => Glycine. L-Alanine + Glyoxylate <=> Pyruvate + Glycine (R00369, EC 2.6.1.44). Catalysed by alanine-glyoxylate transaminase / serine-glyoxylate transaminase / serine-pyruvate transaminase: BBN63_02345.
Step 6: Glycine => L-Serine. 5,10-Methylenetetrahydrofolate + Glycine + H2O <=> Tetrahydrofolate + L-Serine (R00945, EC 2.1.2.1). Catalysed by glycine hydroxymethyltransferase: BBN63_09400.
Step 7: L-Serine + Glyoxylate <=> Hydroxypyruvate + Glycine (R00588, EC 2.6.1.45). Catalysed by alanine-glyoxylate transaminase / serine-glyoxylate transaminase / serine-pyruvate transaminase: BBN63_02345.
Step 8: Hydroxypyruvate => D-Glycerate. Reaction R01388 or R01392. No gene is listed for this step.
Step 9: D-Glycerate => 3-Phospho-D-glycerate. Reaction R01514. No gene is listed for this step.
Step 10: From the product of step 7: Glycine => Ammonia. Reaction R01221 (BBN63_29860, BBN63_25720, BBN63_09390, BBN63_09395), as in step 4 of reaction sequence 4.

Reaction sequence 11 (genes listed for only part of it)
Step 1: D-Gluconic acid => 2-Dehydro-3-deoxy-D-gluconate. Reaction R01538. No gene is listed for this step.
Step 2: 2-Dehydro-3-deoxy-D-gluconate => 2-Dehydro-3-deoxy-6-phospho-D-gluconate. ATP + 2-Dehydro-3-deoxy-D-gluconate <=> ADP + 2-Dehydro-3-deoxy-6-phospho-D-gluconate (R01541, EC 2.7.1.45). Catalysed by 2-dehydro-3-deoxygluconokinase: BBN63_04730, BBN63_11595.
Step 3: 2-Dehydro-3-deoxy-6-phospho-D-gluconate <=> D-Glyceraldehyde 3-phosphate + Pyruvate (R05605, EC 4.1.2.14). Catalysed by 2-dehydro-3-deoxyphosphogluconate aldolase / (4S)-4-hydroxy-2-oxoglutarate aldolase: BBN63_04735, BBN63_24845.
Step 4: D-Glyceraldehyde 3-phosphate <=> 3-Phospho-D-glyceroyl phosphate. Reaction R01061 (BBN63_26825, BBN63_30775), as in step 6 of reaction sequence 2.
Step 5: 3-Phospho-D-glyceroyl phosphate <=> 3-Phospho-D-glycerate. Reaction R01512 (BBN63_26830), as in step 7 of reaction sequence 2.

Further reactions
* Acetyl-CoA => Malonyl-CoA. ATP + Acetyl-CoA + HCO3- <=> ADP + Orthophosphate + Malonyl-CoA (R00742, EC 6.4.1.2). Catalysed by acetyl-CoA/propionyl-CoA/long-chain acyl-CoA carboxylase, biotin carboxylase, biotin carboxyl carrier protein: BBN63_11865.
* 3-Hydroxypropionyl-CoA => Propenoyl-CoA. 3-Hydroxypropionyl-CoA <=> Propenoyl-CoA + H2O (R03045, EC 4.2.1.17). Catalysed by 3-hydroxyacyl-CoA dehydrogenase / enoyl-CoA hydratase / 3-hydroxybutyryl-CoA epimerase: BBN63_04605.
* Crotonoyl-CoA <=> (S)-3-Hydroxybutanoyl-CoA. (S)-3-Hydroxybutanoyl-CoA <=> Crotonoyl-CoA + H2O (R03026, EC 4.2.1.17). Catalysed by 3-hydroxyacyl-CoA dehydrogenase / enoyl-CoA hydratase / 3-hydroxybutyryl-CoA epimerase: BBN63_04605.
* (S)-3-Hydroxybutanoyl-CoA <=> Acetoacetyl-CoA. (S)-3-Hydroxybutanoyl-CoA + NAD+ <=> Acetoacetyl-CoA + NADH + H+ (R01975, EC 1.1.1.35). Catalysed by 3-hydroxyacyl-CoA dehydrogenase / enoyl-CoA hydratase / 3-hydroxybutyryl-CoA epimerase: BBN63_04605.
* Acetoacetyl-CoA <=> Acetyl-CoA. 2 Acetyl-CoA <=> CoA + Acetoacetyl-CoA (R00238, EC 2.3.1.9). Catalysed by acetyl-CoA C-acetyltransferase: BBN63_04610, BBN63_09855, BBN63_21230.
* (2S)-Ethylmalonyl-CoA <=> (2R)-Ethylmalonyl-CoA (R09979, EC 5.1.99.1). Catalysed by methylmalonyl-CoA/ethylmalonyl-CoA epimerase: BBN63_09860.
* (2R)-Ethylmalonyl-CoA <=> (2S)-Methylsuccinyl-CoA (R09292, EC 5.4.99.63). Catalysed by ethylmalonyl-CoA mutase: BBN63_05340.
* (S)-Malate <=> Pyruvate. (S)-Malate + NAD+ <=> Pyruvate + CO2 + NADH + H+ (R00214, EC 1.1.1.38). Catalysed by malate dehydrogenase (oxaloacetate-decarboxylating): BBN63_10385, BBN63_22015.
* Acetate => Acetyl-CoA. ATP + Acetate + CoA <=> AMP + Diphosphate + Acetyl-CoA (R00235, EC 6.2.1.1). Catalysed by acetyl-CoA synthetase: BBN63_05880, BBN63_14590.
* 10-Formyltetrahydrofolate => 5,10-Methenyltetrahydrofolate. 5,10-Methenyltetrahydrofolate + H2O <=> 10-Formyltetrahydrofolate + H+ (R01655, EC 3.5.4.9). Catalysed by methylenetetrahydrofolate dehydrogenase (NADP+) / methenyltetrahydrofolate cyclohydrolase: BBN63_12345.
* 5,10-Methenyltetrahydrofolate => 5,10-Methylenetetrahydrofolate. 5,10-Methylenetetrahydrofolate + NADP+ <=> 5,10-Methenyltetrahydrofolate + NADPH (R01220, EC 1.5.1.5). Catalysed by methylenetetrahydrofolate dehydrogenase (NADP+) / methenyltetrahydrofolate cyclohydrolase: BBN63_12345.
* 5,10-Methylenetetrahydrofolate => 5-Methyltetrahydrofolate. 5-Methyltetrahydrofolate + NAD+ <=> 5,10-Methylenetetrahydrofolate + NADH + H+ (R07168, EC 1.5.1.54). Catalysed by methylenetetrahydrofolate reductase (NADH): BBN63_26060.
* 3-Oxopropanoate => Acetyl-CoA. 3-Oxopropanoate + CoA + NAD+ <=> Acetyl-CoA + CO2 + NADH + H+ (R00705, EC 1.2.1.18, 1.2.1.27). Catalysed by malonate-semialdehyde dehydrogenase (acetylating) / methylmalonate-semialdehyde dehydrogenase: BBN63_23070.
* 3-Oxopropanoate => Acetyl-CoA. 3-Oxopropanoate + CoA + NADP+ <=> Acetyl-CoA + CO2 + NADPH + H+ (R00706, EC 1.2.1.18). Catalysed by malonate-semialdehyde dehydrogenase (acetylating) / methylmalonate-semialdehyde dehydrogenase: BBN63_23070.
* D-Ribose 5-phosphate <=> 5-Phospho-alpha-D-ribose 1-diphosphate. ATP + D-Ribose 5-phosphate <=> AMP + 5-Phospho-alpha-D-ribose 1-diphosphate (R01049, EC 2.7.6.1). Catalysed by ribose-phosphate pyrophosphokinase: BBN63_20965.
* 2-Oxoglutarate <=> L-Glutamate. L-Glutamate + NADP+ + H2O <=> 2-Oxoglutarate + Ammonia + NADPH + H+ (R00248, EC 1.4.1.3). Catalysed by glutamate dehydrogenase (NAD(P)+): BBN63_04335.
* L-Glutamate => L-threo-3-Methylaspartate. L-threo-3-Methylaspartate <=> L-Glutamate (R00262, EC 5.4.99.1). Catalysed by methylaspartate mutase sigma subunit: BBN63_01150; methylaspartate mutase epsilon subunit: BBN63_01155.
* (Z)-But-2-ene-1,2,3-tricarboxylate <=> (2S,3R)-3-Hydroxybutane-1,2,3-tricarboxylate. (2S,3R)-3-Hydroxybutane-1,2,3-tricarboxylate <=> (Z)-But-2-ene-1,2,3-tricarboxylate + H2O (R04425, EC 4.2.1.99). Catalysed by aconitate hydratase A / 2-methylisocitrate dehydratase: BBN63_06715.
* Pyruvate => Acetyl-CoA. Pyruvate + CoA + NAD+ <=> Acetyl-CoA + CO2 + NADH + H+ (R00209, EC 1.2.1.104). Catalysed by pyruvate dehydrogenase E1 component: BBN63_24515, BBN63_25705; dihydrolipoyl dehydrogenase: BBN63_25720; pyruvate dehydrogenase E2 component (dihydrolipoyllysine-residue acetyltransferase): BBN63_25715.
* Crotonoyl-CoA => Butanoyl-CoA. Butanoyl-CoA + NADP+ <=> Crotonoyl-CoA + NADPH + H+ (R09738, EC 1.3.1.86). Catalysed by crotonyl-CoA reductase: BBN63_05335.
* (S)-3-Hydroxybutanoyl-CoA <=> Acetoacetyl-CoA. (S)-3-Hydroxybutanoyl-CoA + NADP+ <=> Acetoacetyl-CoA + NADPH + H+ (R01976, EC 1.1.1.157). Catalysed by 3-hydroxybutyryl-CoA dehydrogenase: BBN63_01280, BBN63_05325, BBN63_09945, BBN63_16515, BBN63_28605, BBN63_28755, BBN63_32155.
* 2-Oxoglutarate => Succinyl-CoA. 2-Oxoglutarate + CoA + NAD+ <=> Succinyl-CoA + CO2 + NADH + H+ (R08549, EC 1.2.1.105). Catalysed by dihydrolipoyl dehydrogenase: BBN63_25720; multifunctional 2-oxoglutarate metabolism enzyme: kgd.
* alpha-D-Glucose 6-phosphate <=> beta-D-Fructose 6-phosphate (R02740, EC 5.3.1.9). Catalysed by glucose-6-phosphate isomerase: BBN63_26855.
* L-Serine => Ammonia + Pyruvate. L-Serine <=> Pyruvate + Ammonia (R00220, EC 4.3.1.17, 4.3.1.19). Catalysed by L-serine dehydratase: BBN63_09405; threonine dehydratase: BBN63_09930, BBN63_11750, BBN63_15825.
* Formate => CO2. Formate + NAD+ <=> H+ + CO2 + NADH (R00519, EC 1.17.1.9). Catalysed by formate dehydrogenase: BBN63_17640; formate dehydrogenase subunit gamma: BBN63_28120.
* D-Gluconic acid => 6-Phospho-D-gluconate. ATP + D-Gluconic acid <=> ADP + 6-Phospho-D-gluconate (R01737, EC 2.7.1.12). Catalysed by gluconokinase: BBN63_28130.
* Formaldehyde => Formate. S-(Hydroxymethyl)glutathione + NAD+ <=> S-Formylglutathione + NADH + H+ (R06983, EC 1.1.1.284). Catalysed by S-(hydroxymethyl)glutathione dehydrogenase / alcohol dehydrogenase: BBN63_28015.

The pathway described above: Carbon metabolism - Streptomyces niveus
KEGG pathway snw01200
Class: Pathway map

Modules complete in this genome
* Serine biosynthesis, glycerate-3P => serine (M00020)
* Citrate cycle, first carbon oxidation, oxaloacetate => 2-oxoglutarate (M00010)
* Citrate cycle, second carbon oxidation, 2-oxoglutarate => oxaloacetate (M00011)
* Glycolysis, core module involving three-carbon compounds (M00002)
* Pentose phosphate pathway (Pentose phosphate cycle) (M00004)
* PRPP biosynthesis, ribose-5P => PRPP (M00005)
* Pentose phosphate pathway, oxidative phase, glucose-6P => ribulose-5P (M00006)
* Glycolysis (Embden-Meyerhof pathway), glucose => pyruvate (M00001)
* Pentose phosphate pathway, non-oxidative phase, fructose-6P => ribose-5P (M00007)
* Citrate cycle (TCA cycle, Krebs cycle) (M00009)
* Propanoyl-CoA metabolism, propanoyl-CoA => succinyl-CoA (M00741)
* Glycine cleavage system (M00621)
* Phosphate acetyltransferase-acetate kinase pathway, acetyl-CoA => acetate (M00579)
* CAM (Crassulacean acid metabolism), dark (M00168)
* Pyruvate oxidation, pyruvate => acetyl-CoA (M00307)
